Nucleotide metabolism - Pontimonas salivibrio
KEGG pathway psai01232
Organism: Pontimonas salivibrio (Prokaryotes > Bacteria > Actinomycetota > Pontimonas)
The steps and any description are KEGG's general ones. This genome's genes are matched to them by orthology.
Only part of this genome's gene assignments is listed here.
Class: Pathway map

Deoxyribonucleotide biosynthesis, ADP/GDP/CDP/UDP => dATP/dGTP/dCTP/dUTP (module M00053, complete in this genome)
1. ADP => dADP. dADP + Thioredoxin disulfide + H2O <=> Thioredoxin + ADP (R02017, EC 1.17.4.1). Catalysed by ribonucleoside-diphosphate reductase alpha chain: C3B54_11489; ribonucleoside-diphosphate reductase beta chain: C3B54_11490.
2. dADP <=> dATP. ATP + dADP <=> ADP + dATP (R01137, EC 2.7.4.6). Catalysed by nucleoside-diphosphate kinase: C3B54_11759.
3. New starting compound: GDP => dGDP. dGDP + Thioredoxin disulfide + H2O <=> GDP + Thioredoxin (R02019, EC 1.17.4.1). Catalysed by ribonucleoside-diphosphate reductase alpha chain: C3B54_11489; ribonucleoside-diphosphate reductase beta chain: C3B54_11490.
4. dGDP <=> dGTP. ATP + dGDP <=> ADP + dGTP (R01857, EC 2.7.4.6). Catalysed by nucleoside-diphosphate kinase: C3B54_11759.
5. New starting compound: CDP => dCDP. dCDP + Thioredoxin disulfide + H2O <=> Thioredoxin + CDP (R02024, EC 1.17.4.1). Catalysed by ribonucleoside-diphosphate reductase alpha chain: C3B54_11489; ribonucleoside-diphosphate reductase beta chain: C3B54_11490.
6. dCDP <=> dCTP. ATP + dCDP <=> ADP + dCTP (R02326, EC 2.7.4.6). Catalysed by nucleoside-diphosphate kinase: C3B54_11759.
7. New starting compound: UDP <=> dUDP. dUDP + Thioredoxin disulfide + H2O <=> Thioredoxin + UDP (R02018, EC 1.17.4.1). Catalysed by ribonucleoside-diphosphate reductase alpha chain: C3B54_11489; ribonucleoside-diphosphate reductase beta chain: C3B54_11490.
8. dUDP <=> dUTP. ATP + dUDP <=> ADP + dUTP (R02331, EC 2.7.4.6). Catalysed by nucleoside-diphosphate kinase: C3B54_11759.

Pyrimidine deoxyribonucleotide biosynthesis, UDP => dTTP (module M00938, complete in this genome)
1. UDP <=> dUDP. Reaction R02018 (C3B54_11489, C3B54_11490), as in step 7 of module M00053.
2. dUDP <=> dUTP. Reaction R02331 (C3B54_11759), as in step 8 of module M00053.
3. dUTP => dUMP. dUTP + H2O <=> dUMP + Diphosphate (R02100, EC 3.6.1.23). Catalysed by dUTP diphosphatase: C3B54_11938.
4. dUMP => dTMP. 5,10-Methylenetetrahydrofolate + dUMP + NADPH + H+ <=> Tetrahydrofolate + dTMP + NADP+ (R06613, EC 2.1.1.148). Catalysed by thymidylate synthase (FAD): C3B54_111398.
5. dTMP => dTDP. ATP + dTMP <=> ADP + dTDP (R02094, EC 2.7.4.9). Catalysed by dTMP kinase: C3B54_11396.
6. dTDP <=> dTTP. ATP + dTDP <=> ADP + dTTP (R02093, EC 2.7.4.6). Catalysed by nucleoside-diphosphate kinase: C3B54_11759.

Pyrimidine ribonucleotide biosynthesis, UMP => UDP/UTP,CDP/CTP (module M00052, complete in this genome)
1. UMP <=> UDP. ATP + UMP <=> ADP + UDP (R00158, EC 2.7.4.22). Catalysed by uridylate kinase: C3B54_11607.
2. UDP <=> UTP. ATP + UDP <=> ADP + UTP (R00156, EC 2.7.4.6). Catalysed by nucleoside-diphosphate kinase: C3B54_11759.
3. UTP => CTP. ATP + UTP + Ammonia <=> ADP + Orthophosphate + CTP (R00571, EC 6.3.4.2). Catalysed by CTP synthase: C3B54_111179. Alternatively: ATP + UTP + L-Glutamine + H2O <=> ADP + Orthophosphate + CTP + L-Glutamate (R00573, EC 6.3.4.2). Catalysed by CTP synthase: C3B54_111179.
4. CTP <=> CDP. ATP + CDP <=> ADP + CTP (R00570, EC 2.7.4.6). Catalysed by nucleoside-diphosphate kinase: C3B54_11759.

Adenine ribonucleotide biosynthesis, IMP => ADP,ATP (module M00049, complete in this genome)
1. IMP => N6-(1,2-Dicarboxyethyl)-AMP. GTP + IMP + L-Aspartate <=> GDP + Orthophosphate + N6-(1,2-Dicarboxyethyl)-AMP (R01135, EC 6.3.4.4). Catalysed by adenylosuccinate synthase: C3B54_1194.
2. N6-(1,2-Dicarboxyethyl)-AMP => AMP. Reaction R01083.
3. AMP <=> ADP. Reaction R00127 or R00333.
4. ADP <=> ATP. ATP + NDP <=> ADP + Nucleoside triphosphate (R00331, EC 2.7.4.6). Catalysed by nucleoside-diphosphate kinase: C3B54_11759.

Guanine ribonucleotide biosynthesis, IMP => GDP,GTP (module M00050, partly present)
1. IMP => Xanthosine 5'-phosphate. Reaction R01130.
2. Xanthosine 5'-phosphate => GMP. ATP + Xanthosine 5'-phosphate + Ammonia <=> AMP + Diphosphate + GMP (R01230, EC 6.3.5.2). Catalysed by GMP synthase (glutamine-hydrolysing): C3B54_11363. Alternatively: ATP + Xanthosine 5'-phosphate + L-Glutamine + H2O <=> AMP + Diphosphate + GMP + L-Glutamate (R01231, EC 6.3.5.2). Catalysed by GMP synthase (glutamine-hydrolysing): C3B54_11363.
3. GMP <=> GDP. Reaction R00332.
4. GDP <=> GTP. ATP + GDP <=> ADP + GTP (R00330, EC 2.7.4.6). Catalysed by nucleoside-diphosphate kinase: C3B54_11759.

Further reactions
* Adenosine => Inosine. Adenosine + H2O <=> Inosine + Ammonia (R01560, EC 3.5.4.4). Catalysed by adenosine deaminase: C3B54_111664.
* Hypoxanthine => IMP. IMP + Diphosphate <=> Hypoxanthine + 5-Phospho-alpha-D-ribose 1-diphosphate (R01132, EC 2.4.2.8). Catalysed by hypoxanthine phosphoribosyltransferase: C3B54_1147.
* Guanine => GMP. GMP + Diphosphate <=> Guanine + 5-Phospho-alpha-D-ribose 1-diphosphate (R01229, EC 2.4.2.8). Catalysed by hypoxanthine phosphoribosyltransferase: C3B54_1147.
* Uracil => UMP. UMP + Diphosphate <=> Uracil + 5-Phospho-alpha-D-ribose 1-diphosphate (R00966, EC 2.4.2.9). Catalysed by uracil phosphoribosyltransferase: C3B54_11285; pyrimidine operon attenuation protein / uracil phosphoribosyltransferase: C3B54_111103.
* Uridine => Uracil. Uridine + H2O <=> Uracil + D-Ribose (R01080, EC 3.2.2.3). Catalysed by inosine/uridine nucleosidase: C3B54_111325.
* Uridine <=> Uracil. Uridine + Orthophosphate <=> Uracil + alpha-D-Ribose 1-phosphate (R01876, EC 2.4.2.3). Catalysed by uridine phosphorylase: C3B54_11627.
* CMP <=> CDP. ATP + CMP <=> ADP + CDP (R00512, EC 2.7.4.25). Catalysed by CMP/dCMP kinase: C3B54_111171.
* Cytidine => Uridine. Cytidine + H2O <=> Uridine + Ammonia (R01878, EC 3.5.4.5). Catalysed by cytidine deaminase: C3B54_111665.
* dUMP => dUDP. ATP + dUMP <=> ADP + dUDP (R02098, EC 2.7.4.9). Catalysed by dTMP kinase: C3B54_11396.
* Deoxyuridine => dUMP. ATP + Deoxyuridine <=> ADP + dUMP (R02099, EC 2.7.1.21). Catalysed by thymidine kinase: C3B54_11383.
* dCMP <=> dCDP. ATP + dCMP <=> ADP + dCDP (R01665, EC 2.7.4.25). Catalysed by CMP/dCMP kinase: C3B54_111171.
* Deoxycytidine => Deoxyuridine. Deoxycytidine + H2O <=> Deoxyuridine + Ammonia (R02485, EC 3.5.4.5). Catalysed by cytidine deaminase: C3B54_111665.
* dCTP => dUTP. dCTP + H2O <=> dUTP + Ammonia (R02325, EC 3.5.4.13). Catalysed by dCTP deaminase: C3B54_11114.
* Thymidine => dTMP. ATP + Thymidine <=> ADP + dTMP (R01567, EC 2.7.1.21). Catalysed by thymidine kinase: C3B54_11383.
* dTTP => dTMP. dTTP + H2O <=> dTMP + Diphosphate (R11323, EC 3.6.1.-). Catalysed by nucleoside triphosphate pyrophosphatase: C3B54_111658.
* Inosine => Hypoxanthine. Inosine + H2O <=> Hypoxanthine + D-Ribose (R01770, EC 3.2.2.2). Catalysed by inosine/uridine nucleosidase: C3B54_111325.
* Xanthine => Xanthosine 5'-phosphate. Xanthosine 5'-phosphate + Diphosphate <=> Xanthine + 5-Phospho-alpha-D-ribose 1-diphosphate (R02142, EC 2.4.2.8). Catalysed by hypoxanthine phosphoribosyltransferase: C3B54_1147.
* UTP => UMP. UTP + H2O <=> UMP + Diphosphate (R00662, EC 3.6.1.-). Catalysed by nucleoside triphosphate pyrophosphatase: C3B54_111658.
* CTP => CMP. CTP + H2O <=> CMP + Diphosphate (R00515, EC 3.6.1.-). Catalysed by nucleoside triphosphate pyrophosphatase: C3B54_111658.
* dIDP <=> dITP. ATP + dIDP <=> ADP + dITP (R03530, EC 2.7.4.6). Catalysed by nucleoside-diphosphate kinase: C3B54_11759.
* IDP <=> ITP. ATP + IDP <=> ADP + ITP (R00722, EC 2.7.4.6). Catalysed by nucleoside-diphosphate kinase: C3B54_11759.
* Deoxyadenosine => Deoxyinosine. Deoxyadenosine + H2O <=> Deoxyinosine + Ammonia (R02556, EC 3.5.4.4). Catalysed by adenosine deaminase: C3B54_111664.

Modules complete in this genome
* Adenine ribonucleotide biosynthesis, IMP => ADP,ATP (M00049)
* Pyrimidine ribonucleotide biosynthesis, UMP => UDP/UTP,CDP/CTP (M00052)
* Deoxyribonucleotide biosynthesis, ADP/GDP/CDP/UDP => dATP/dGTP/dCTP/dUTP (M00053)
* Pyrimidine deoxyribonucleotide biosynthesis, UDP => dTTP (M00938)
